# Metabolic pathways - Halorientalis sp. IM1011 (part 3 of 5)
KEGG pathway hali01100
Organism: Halorientalis sp. IM1011 (Prokaryotes > Archaea > Methanobacteriota > Halorientalis)
Projected from a reference pathway through KEGG orthologs, so not all of it need apply to this organism.

## Siroheme biosynthesis, glutamyl-tRNA => siroheme (module M00846, partly present)
8) Sirohydrochlorin <=> Siroheme. Reaction R02864. No gene is listed for this step.

## Cobalamin biosynthesis, aerobic, uroporphyrinogen III => precorrin 2 => cobyrinate a,c-diamide (module M00925, partly present)
1) Uroporphyrinogen III <=> Precorrin 2. Reaction R03194 (BV210_09025), as in step 1 of module M00924.
2) Precorrin 2 <=> Precorrin 3A. S-Adenosyl-L-methionine + Precorrin 2 <=> S-Adenosyl-L-homocysteine + Precorrin 3A + H+ (R03948, EC 2.1.1.130). Catalysed by precorrin-2/cobalt-factor-2 C20-methyltransferase: BV210_15285.
3) Precorrin 3A <=> Precorrin 3B. Reaction R05217. No gene is listed for this step.
4) Precorrin 3B <=> Precorrin 4. S-Adenosyl-L-methionine + Precorrin 3B <=> S-Adenosyl-L-homocysteine + Precorrin 4 (R05180, EC 2.1.1.131). Catalysed by precorrin-3B C17-methyltransferase / cobalt-factor III methyltransferase: BV210_15265, BV210_15270.
5) Precorrin 4 <=> Precorrin 5. S-Adenosyl-L-methionine + Precorrin 4 <=> S-Adenosyl-L-homocysteine + Precorrin 5 (R05181, EC 2.1.1.133). Catalysed by precorrin-4/cobalt-precorrin-4 C11-methyltransferase: BV210_15280.
6) Precorrin 5 <=> Precorrin 6X. Reaction R05219. No gene is listed for this step.
7) Precorrin 6X <=> Precorrin 6Y. Reaction R05150. No gene is listed for this step.
8) Precorrin 6Y <=> Precorrin 8X. Reaction R05149. No gene is listed for this step.
9) Precorrin 8X <=> Hydrogenobyrinate (R05177, EC 5.4.99.61). Catalysed by precorrin-8X/cobalt-precorrin-8 methylmutase: BV210_15205.
10) Hydrogenobyrinate <=> Hydrogenobyrinate a,c diamide. Hydrogenobyrinate + 2 L-Glutamine + 2 ATP + 2 H2O <=> Hydrogenobyrinate a,c diamide + 2 Orthophosphate + 2 L-Glutamate + 2 ADP (R05224, EC 6.3.5.9). Catalysed by cobyrinic acid a,c-diamide synthase: BV210_16455.
11) Hydrogenobyrinate a,c diamide <=> Cob(II)yrinate a,c diamide. Hydrogenobyrinate a,c diamide + Cobalt ion + ATP + H2O <=> Cob(II)yrinate a,c diamide + Orthophosphate + ADP + H+ (R05227, EC 6.6.1.2). Catalysed by cobaltochelatase CobN: BV210_15210.

## Formaldehyde assimilation, serine pathway (module M00346, partly present)
1) Glycine <=> L-Serine. 5,10-Methylenetetrahydrofolate + Glycine + H2O <=> Tetrahydrofolate + L-Serine (R00945, EC 2.1.2.1). Catalysed by glycine hydroxymethyltransferase: BV210_15665.
2) L-Serine <=> Hydroxypyruvate. L-Serine + Glyoxylate <=> Hydroxypyruvate + Glycine (R00588, EC 2.6.1.45). Catalysed by alanine-glyoxylate transaminase / serine-glyoxylate transaminase / serine-pyruvate transaminase: BV210_01860.
3) Hydroxypyruvate <=> D-Glycerate. Reaction R01388. No gene is listed for this step.
4) D-Glycerate <=> 2-Phospho-D-glycerate. D-Glycerate + ATP <=> 2-Phospho-D-glycerate + ADP (R08572, EC 2.7.1.165). Catalysed by glycerate 2-kinase: BV210_03785.
5) 2-Phospho-D-glycerate <=> Phosphoenolpyruvate. Reaction R00658 (BV210_01155), as in step 2 of module M00003.
6) Phosphoenolpyruvate <=> Oxaloacetate. Reaction R00345. No gene is listed for this step.
7) Oxaloacetate <=> (S)-Malate. Reaction R00342 (BV210_08680), as in step 10 of module M00009.
8) (S)-Malate <=> L-Malyl-CoA. Reaction R01256. No gene is listed for this step.
9) L-Malyl-CoA <=> Glyoxylate. Reaction R00473 (BV210_07645), as in step 5 of module M00012.
10) Glyoxylate <=> Glycine. Reaction R00588 (BV210_01860), as in step 2 of module M00346.

## Menaquinone biosynthesis, chorismate (+ polyprenyl-PP) => menaquinol (module M00116, partly present)
1) Chorismate <=> Isochorismate (R01717, EC 5.4.4.2). Catalysed by menaquinone-specific isochorismate synthase: BV210_01980.
2) Isochorismate <=> 2-Succinyl-5-enolpyruvyl-6-hydroxy-3-cyclohexene-1-carboxylate. Isochorismate + 2-Oxoglutarate <=> 2-Succinyl-5-enolpyruvyl-6-hydroxy-3-cyclohexene-1-carboxylate + CO2 (R08165, EC 2.2.1.9). Catalysed by 2-succinyl-5-enolpyruvyl-6-hydroxy-3-cyclohexene-1-carboxylate synthase: BV210_01985.
3) 2-Succinyl-5-enolpyruvyl-6-hydroxy-3-cyclohexene-1-carboxylate <=> (1R,6R)-6-Hydroxy-2-succinylcyclohexa-2,4-diene-1-carboxylate. Reaction R08166. No gene is listed for this step.
4) (1R,6R)-6-Hydroxy-2-succinylcyclohexa-2,4-diene-1-carboxylate <=> 2-Succinylbenzoate. 2-Succinylbenzoate + H2O <=> (1R,6R)-6-Hydroxy-2-succinylcyclohexa-2,4-diene-1-carboxylate (R04031, EC 4.2.1.113). Catalysed by o-succinylbenzoate synthase: BV210_02040.
5) 2-Succinylbenzoate <=> 2-Succinylbenzoyl-CoA. ATP + 2-Succinylbenzoate + CoA <=> AMP + Diphosphate + 2-Succinylbenzoyl-CoA (R04030, EC 6.2.1.26). Catalysed by o-succinylbenzoate---CoA ligase: BV210_02045.
6) 2-Succinylbenzoyl-CoA <=> 1,4-Dihydroxy-2-naphthoyl-CoA. 2-Succinylbenzoyl-CoA <=> 1,4-Dihydroxy-2-naphthoyl-CoA + H2O (R07263, EC 4.1.3.36). Catalysed by naphthoate synthase: BV210_02020.
7) 1,4-Dihydroxy-2-naphthoyl-CoA <=> 1,4-Dihydroxy-2-naphthoate. Reaction R07262. No gene is listed for this step.
8) 1,4-Dihydroxy-2-naphthoate + all-trans-Polyprenyl diphosphate <=> Demethylmenaquinol. all-trans-Polyprenyl diphosphate + 1,4-Dihydroxy-2-naphthoate <=> Demethylmenaquinol + Diphosphate + CO2 (R10757, EC 2.5.1.74). Catalysed by 1,4-dihydroxy-2-naphthoate polyprenyltransferase: BV210_02035.
9) Demethylmenaquinol <=> Menaquinol. Reaction R09736. No gene is listed for this step.

## Cobalamin biosynthesis, cobyrinate a,c-diamide => cobalamin (module M00122, partly present)
1) Cob(II)yrinate a,c diamide <=> Adenosyl cobyrinate a,c diamide. 2 ATP + 2 Cob(II)yrinate a,c diamide + [Reduced NADPH---hemoprotein reductase] <=> 2 Triphosphate + 2 Adenosyl cobyrinate a,c diamide + [Oxidized NADPH---hemoprotein reductase] (R12184, EC 2.5.1.17). Catalysed by cob(I)alamin adenosyltransferase: BV210_14140; cob(I)alamin adenosyltransferase: BV210_04735.
2) Adenosyl cobyrinate a,c diamide <=> Adenosyl cobyrinate hexaamide. Adenosyl cobyrinate a,c diamide + 4 L-Glutamine + 4 ATP + 4 H2O <=> Adenosyl cobyrinate hexaamide + 4 L-Glutamate + 4 Orthophosphate + 4 ADP (R05225, EC 6.3.5.10). Catalysed by adenosylcobyric acid synthase: BV210_04740.
3) Adenosyl cobyrinate hexaamide <=> Adenosyl cobinamide. ATP + Adenosyl cobyrinate hexaamide + (R)-1-Aminopropan-2-ol <=> ADP + Orthophosphate + Adenosyl cobinamide (R07302, EC 6.3.1.10). Catalysed by adenosylcobinamide-phosphate synthase: BV210_04710.
4) Adenosyl cobinamide <=> Adenosyl cobinamide phosphate. Reaction R05221 or R06558. No gene is listed for this step.
Alternative to steps 3-4: Adenosyl cobyrinate hexaamide <=> Adenosyl cobinamide phosphate. Adenosyl cobyrinate hexaamide + D-1-Aminopropan-2-ol O-phosphate + ATP <=> Adenosyl cobinamide phosphate + ADP + Orthophosphate (R06529, EC 6.3.1.10). Catalysed by adenosylcobinamide-phosphate synthase: BV210_04710.
5) Adenosyl cobinamide phosphate <=> Adenosine-GDP-cobinamide. Adenosyl cobinamide phosphate + GTP <=> Adenosine-GDP-cobinamide + Diphosphate (R05222, EC 2.7.7.62). Catalysed by adenosylcobinamide-phosphate guanylyltransferase: BV210_04720.
6) New starting compound: Dimethylbenzimidazole <=> N1-(5-Phospho-alpha-D-ribosyl)-5,6-dimethylbenzimidazole. Reaction R04148. No gene is listed for this step.
7) N1-(5-Phospho-alpha-D-ribosyl)-5,6-dimethylbenzimidazole <=> alpha-Ribazole. Reaction R04594. No gene is listed for this step.
8) Adenosine-GDP-cobinamide + alpha-Ribazole <=> Cobamide coenzyme. Cobamide coenzyme + GMP <=> Adenosine-GDP-cobinamide + alpha-Ribazole (R05223, EC 2.7.8.26). Catalysed by adenosylcobinamide-GDP ribazoletransferase: BV210_04715.

## Methylcitrate cycle (module M00982, partly present)
1) Oxaloacetate + Propanoyl-CoA <=> 2-Methylcitrate. 2-Methylcitrate + CoA <=> Propanoyl-CoA + Oxaloacetate + H2O (R00931, EC 2.3.3.5). Catalysed by 2-methylcitrate synthase: BV210_08900.
2) 2-Methylcitrate <=> 2-Methyl-trans-aconitate. Reaction R11263. No gene is listed for this step.
3) 2-Methyl-trans-aconitate <=> (Z)-But-2-ene-1,2,3-tricarboxylate. Reaction R11264. No gene is listed for this step.
4) (Z)-But-2-ene-1,2,3-tricarboxylate <=> (2S,3R)-3-Hydroxybutane-1,2,3-tricarboxylate. (2S,3R)-3-Hydroxybutane-1,2,3-tricarboxylate <=> (Z)-But-2-ene-1,2,3-tricarboxylate + H2O (R04425, EC 4.2.1.99). Catalysed by aconitate hydratase A / 2-methylisocitrate dehydratase: BV210_07760.
5) (2S,3R)-3-Hydroxybutane-1,2,3-tricarboxylate <=> Succinate. (2S,3R)-3-Hydroxybutane-1,2,3-tricarboxylate <=> Pyruvate + Succinate (R00409, EC 4.1.3.30). Catalysed by isocitrate/methylisocitrate lyase: BV210_07625.
6) Succinate <=> Fumarate. Reaction R02164 (BV210_15485, BV210_15490, BV210_15835, BV210_15500, BV210_15495), as in step 8 of module M00009.
7) Fumarate <=> (S)-Malate. Reaction R01082 (aspA), as in step 9 of module M00009.
8) (S)-Malate <=> Oxaloacetate. Reaction R00342 (BV210_08680), as in step 10 of module M00009.

## Shikimate pathway, phosphoenolpyruvate + erythrose-4P => chorismate (module M00022, partly present)
1) Phosphoenolpyruvate + D-Erythrose 4-phosphate <=> 2-Dehydro-3-deoxy-D-arabino-heptonate 7-phosphate. Reaction R01826. No gene is listed for this step.
2) 2-Dehydro-3-deoxy-D-arabino-heptonate 7-phosphate <=> 3-Dehydroquinate. Reaction R03083. No gene is listed for this step.
3) 3-Dehydroquinate <=> 3-Dehydroshikimate. 3-Dehydroquinate <=> 3-Dehydroshikimate + H2O (R03084, EC 4.2.1.10). Catalysed by 3-dehydroquinate dehydratase I: BV210_04345.
4) 3-Dehydroshikimate <=> Shikimate. Shikimate + NADP+ <=> 3-Dehydroshikimate + NADPH + H+ (R02413, EC 1.1.1.25). Catalysed by shikimate dehydrogenase: BV210_03865.
5) Shikimate <=> Shikimate 3-phosphate. ATP + Shikimate <=> ADP + Shikimate 3-phosphate (R02412, EC 2.7.1.71). Catalysed by shikimate kinase: BV210_14990.
6) Shikimate 3-phosphate <=> 5-O-(1-Carboxyvinyl)-3-phosphoshikimate. Phosphoenolpyruvate + Shikimate 3-phosphate <=> Orthophosphate + 5-O-(1-Carboxyvinyl)-3-phosphoshikimate (R03460, EC 2.5.1.19). Catalysed by 3-phosphoshikimate 1-carboxyvinyltransferase: BV210_14925.
7) 5-O-(1-Carboxyvinyl)-3-phosphoshikimate <=> Chorismate. 5-O-(1-Carboxyvinyl)-3-phosphoshikimate <=> Chorismate + Orthophosphate (R01714, EC 4.2.3.5). Catalysed by chorismate synthase: BV210_14880.

## NAD biosynthesis, aspartate => quinolinate => NAD (module M00115, partly present)
1) L-Aspartate <=> Iminoaspartate. L-Aspartate + Oxygen <=> Iminoaspartate + Hydrogen peroxide (R00481, EC 1.4.3.16). Catalysed by L-aspartate oxidase: BV210_12505.
2) Iminoaspartate <=> Quinolinate. Quinolinate + 2 H2O + Orthophosphate <=> Iminoaspartate + Glycerone phosphate (R04292, EC 2.5.1.72). Catalysed by quinolinate synthase: BV210_12510.
3) Quinolinate <=> Nicotinate D-ribonucleotide. Nicotinate D-ribonucleotide + Diphosphate + CO2 <=> Quinolinate + 5-Phospho-alpha-D-ribose 1-diphosphate (R03348, EC 2.4.2.19). Catalysed by nicotinate-nucleotide pyrophosphorylase (carboxylating): BV210_12500.
4) Nicotinate D-ribonucleotide <=> Deamino-NAD+. ATP + Nicotinate D-ribonucleotide <=> Diphosphate + Deamino-NAD+ (R03005, EC 2.7.7.1). Catalysed by nicotinamide-nucleotide adenylyltransferase: BV210_04600.
5) Deamino-NAD+ <=> NAD+. ATP + Deamino-NAD+ + Ammonia <=> AMP + Diphosphate + NAD+ (R00189, EC 6.3.1.5). Catalysed by NAD+ synthase: BV210_07595.

## Semi-phosphorylative Entner-Doudoroff pathway, gluconate/galactonate => glycerate-3P (module M00633, partly present)
1) D-Gluconic acid <=> 2-Dehydro-3-deoxy-D-gluconate. D-Gluconic acid <=> 2-Dehydro-3-deoxy-D-gluconate + H2O (R01538, EC 4.2.1.140). Catalysed by gluconate/galactonate dehydratase: BV210_12330.
2) 2-Dehydro-3-deoxy-D-gluconate <=> 2-Dehydro-3-deoxy-6-phospho-D-gluconate. ATP + 2-Dehydro-3-deoxy-D-gluconate <=> ADP + 2-Dehydro-3-deoxy-6-phospho-D-gluconate (R01541, EC 2.7.1.178). Catalysed by 2-dehydro-3-deoxyglucono/galactono-kinase: BV210_06195, BV210_12385.
3) 2-Dehydro-3-deoxy-6-phospho-D-gluconate <=> D-Glyceraldehyde 3-phosphate + Pyruvate. Reaction R05605. No gene is listed for this step.
4) New starting compound: D-Galactonate <=> 2-Dehydro-3-deoxy-D-galactonate. D-Galactonate <=> 2-Dehydro-3-deoxy-D-galactonate + H2O (R03033, EC 4.2.1.140). Catalysed by gluconate/galactonate dehydratase: BV210_12330.
5) 2-Dehydro-3-deoxy-D-galactonate <=> 2-Dehydro-3-deoxy-6-phospho-D-galactonate. Reaction R03387. No gene is listed for this step.
6) 2-Dehydro-3-deoxy-6-phospho-D-galactonate <=> D-Glyceraldehyde 3-phosphate. Reaction R01064. No gene is listed for this step.
7) D-Glyceraldehyde 3-phosphate <=> 3-Phospho-D-glycerate. D-Glyceraldehyde 3-phosphate + NADP+ + H2O <=> 3-Phospho-D-glycerate + NADPH + H+ (R01058, EC 1.2.1.90). Catalysed by glyceraldehyde-3-phosphate dehydrogenase [NAD(P)+]: BV210_12380. Alternatively: D-Glyceraldehyde 3-phosphate + NAD+ + H2O <=> 3-Phospho-D-glycerate + NADH + H+ (R10860, EC 1.2.1.90). Catalysed by glyceraldehyde-3-phosphate dehydrogenase [NAD(P)+]: BV210_12380.

## Riboflavin biosynthesis, fungi, GTP => riboflavin/FMN/FAD (module M00911, partly present)
1) GTP <=> 2,5-Diamino-6-(5-phospho-D-ribosylamino)pyrimidin-4(3H)-one. Reaction R00425. No gene is listed for this step.
2) 2,5-Diamino-6-(5-phospho-D-ribosylamino)pyrimidin-4(3H)-one => 2,5-Diamino-6-(5-phospho-D-ribitylamino)pyrimidin-4(3H)-one. 2,5-Diamino-6-(5-phospho-D-ribosylamino)pyrimidin-4(3H)-one + NADH + H+ <=> 2,5-Diamino-6-(5-phospho-D-ribitylamino)pyrimidin-4(3H)-one + NAD+ (R09375, EC 1.1.1.302). Catalysed by 2,5-diamino-6-(ribosylamino)-4(3H)-pyrimidinone 5'-phosphate reductase: BV210_15800. Alternatively: 2,5-Diamino-6-(5-phospho-D-ribosylamino)pyrimidin-4(3H)-one + NADPH + H+ <=> 2,5-Diamino-6-(5-phospho-D-ribitylamino)pyrimidin-4(3H)-one + NADP+ (R09376, EC 1.1.1.302). Catalysed by 2,5-diamino-6-(ribosylamino)-4(3H)-pyrimidinone 5'-phosphate reductase: BV210_15800.
3) 2,5-Diamino-6-(5-phospho-D-ribitylamino)pyrimidin-4(3H)-one <=> 5-Amino-6-(5'-phospho-D-ribitylamino)uracil. Reaction R09377. No gene is listed for this step.
4) 5-Amino-6-(5'-phospho-D-ribitylamino)uracil <=> 5-Amino-6-(1-D-ribitylamino)uracil. Reaction R07280. No gene is listed for this step.
5) New starting compound: D-Ribulose 5-phosphate <=> L-3,4-Dihydroxybutan-2-one 4-phosphate. D-Ribulose 5-phosphate <=> L-3,4-Dihydroxybutan-2-one 4-phosphate + Formate (R07281, EC 4.1.99.12). Catalysed by 3,4-dihydroxy 2-butanone 4-phosphate synthase: BV210_09070.
6) 5-Amino-6-(1-D-ribitylamino)uracil + L-3,4-Dihydroxybutan-2-one 4-phosphate <=> 6,7-Dimethyl-8-(D-ribityl)lumazine. 5-Amino-6-(1-D-ribitylamino)uracil + L-3,4-Dihydroxybutan-2-one 4-phosphate <=> 6,7-Dimethyl-8-(D-ribityl)lumazine + 2 H2O + Orthophosphate (R04457, EC 2.5.1.78). Catalysed by 6,7-dimethyl-8-ribityllumazine synthase: BV210_02725.
7) 6,7-Dimethyl-8-(D-ribityl)lumazine <=> Riboflavin. 2 6,7-Dimethyl-8-(D-ribityl)lumazine <=> Riboflavin + 5-Amino-6-(1-D-ribitylamino)uracil (R00066, EC 2.5.1.9). Catalysed by riboflavin synthase: BV210_10665.
8) Riboflavin <=> FMN. Reaction R00549. No gene is listed for this step.
9) FMN <=> FAD. ATP + FMN <=> Diphosphate + FAD (R00161, EC 2.7.7.2). Catalysed by FAD synthetase: BV210_02705.

## Lysine biosynthesis, mediated by LysW, 2-aminoadipate => lysine (module M00031, partly present)
1) L-2-Aminoadipate <=> LysW-gamma-L-alpha-aminoadipate. Reaction R09775. No gene is listed for this step.
2) LysW-gamma-L-alpha-aminoadipate <=> LysW-gamma-L-alpha-aminoadipyl 6-phosphate. LysW-gamma-L-alpha-aminoadipate + ATP <=> LysW-gamma-L-alpha-aminoadipyl 6-phosphate + ADP (R09776, EC 2.7.2.17). Catalysed by [amino group carrier protein]-L-2-aminoadipate/L-glutamate 6-kinase: BV210_07085.
3) LysW-gamma-L-alpha-aminoadipyl 6-phosphate <=> LysW-gamma-L-alpha-aminoadipate 6-semialdehyde. LysW-gamma-L-alpha-aminoadipyl 6-phosphate + NADPH + H+ <=> LysW-gamma-L-alpha-aminoadipate 6-semialdehyde + NADP+ + Orthophosphate (R09777, EC 1.2.1.103). Catalysed by [amino group carrier protein]-6-phospho-L-2-aminoadipate/5-phospho-L-glutamate reductase: BV210_07080.
4) LysW-gamma-L-alpha-aminoadipate 6-semialdehyde <=> LysW-gamma-L-lysine. LysW-gamma-L-alpha-aminoadipate 6-semialdehyde + L-Glutamate <=> LysW-gamma-L-lysine + 2-Oxoglutarate (R09778, EC 2.6.1.118). Catalysed by [amino-group carrier protein]-gamma-(L-lysyl/L-ornithyl)-L-glutamate aminotransferase: BV210_07090.
5) LysW-gamma-L-lysine <=> L-Lysine. LysW-gamma-L-lysine + H2O <=> L-Lysine + alpha-Aminoadipate carrier protein LysW (R09779, EC 3.5.1.130). Catalysed by [amino group carrier protein]-lysine/ornithine hydrolase: BV210_07095.

## Pyrimidine degradation, uracil => beta-alanine, thymine => 3-aminoisobutanoate (module M00046, partly present)
1) Uracil <=> 5,6-Dihydrouracil. Reaction R00978 or R00977. No gene is listed for this step.
2) 5,6-Dihydrouracil <=> 3-Ureidopropionate. 5,6-Dihydrouracil + H2O <=> 3-Ureidopropionate (R02269, EC 3.5.2.2). Catalysed by dihydropyrimidinase: BV210_18675.
3) 3-Ureidopropionate <=> beta-Alanine. 3-Ureidopropionate + H2O <=> beta-Alanine + CO2 + Ammonia (R00905, EC 3.5.1.6). Catalysed by beta-ureidopropionase / N-carbamoyl-L-amino-acid hydrolase: BV210_18685.
4) New starting compound: Thymine <=> (R)-5,6-Dihydrothymine. Reaction R01415 or R11026. No gene is listed for this step.
5) (R)-5,6-Dihydrothymine <=> (R)-3-Ureidoisobutyrate. (R)-5,6-Dihydrothymine + H2O <=> (R)-3-Ureidoisobutyrate (R03055, EC 3.5.2.2). Catalysed by dihydropyrimidinase: BV210_18675.
6) (R)-3-Ureidoisobutyrate <=> (R)-3-Amino-2-methylpropanoate. (R)-3-Ureidoisobutyrate + H2O <=> (R)-3-Amino-2-methylpropanoate + CO2 + Ammonia (R04666, EC 3.5.1.6). Catalysed by beta-ureidopropionase / N-carbamoyl-L-amino-acid hydrolase: BV210_18685.

## Guanine ribonucleotide biosynthesis, IMP => GDP,GTP (module M00050, partly present)
1) IMP <=> Xanthosine 5'-phosphate. IMP + NAD+ + H2O <=> Xanthosine 5'-phosphate + NADH + H+ (R01130, EC 1.1.1.205). Catalysed by IMP dehydrogenase: BV210_00090, BV210_11225, BV210_17570.
2) Xanthosine 5'-phosphate <=> GMP. ATP + Xanthosine 5'-phosphate + Ammonia <=> AMP + Diphosphate + GMP (R01230, EC 6.3.5.2). Catalysed by GMP synthase (glutamine-hydrolysing): BV210_05710, BV210_09650, BV210_12720. Alternatively: ATP + Xanthosine 5'-phosphate + L-Glutamine + H2O <=> AMP + Diphosphate + GMP + L-Glutamate (R01231, EC 6.3.5.2). Catalysed by GMP synthase (glutamine-hydrolysing): BV210_05710, BV210_09650, BV210_12720.
3) GMP <=> GDP. Reaction R00332. No gene is listed for this step.
4) GDP <=> GTP. ATP + GDP <=> ADP + GTP (R00330, EC 2.7.4.6). Catalysed by nucleoside-diphosphate kinase: BV210_01280.

## Phenylalanine biosynthesis, chorismate => phenylpyruvate => phenylalanine (module M00024, partly present)
1) Chorismate <=> Prephenate (R01715, EC 5.4.99.5). Catalysed by chorismate mutase: BV210_14985.
2) Prephenate <=> Phenylpyruvate. Prephenate <=> Phenylpyruvate + H2O + CO2 (R01373, EC 4.2.1.51). Catalysed by prephenate dehydratase: BV210_10025.
3) Phenylpyruvate <=> L-Phenylalanine. L-Phenylalanine + 2-Oxoglutarate <=> Phenylpyruvate + L-Glutamate (R00694, EC 2.6.1.1, 2.6.1.9). Catalysed by aspartate aminotransferase: BV210_02720, BV210_03325; histidinol-phosphate aminotransferase: BV210_00225.

## Tyrosine biosynthesis, chorismate => HPP => tyrosine (module M00025, partly present)
1) Chorismate <=> Prephenate. Reaction R01715 (BV210_14985), as in step 1 of module M00024.
2) Prephenate <=> 3-(4-Hydroxyphenyl)pyruvate. Prephenate + NAD+ <=> 3-(4-Hydroxyphenyl)pyruvate + CO2 + NADH + H+ (R01728, EC 1.3.1.12). Catalysed by prephenate dehydrogenase: BV210_14940.
3) 3-(4-Hydroxyphenyl)pyruvate <=> L-Tyrosine. L-Tyrosine + 2-Oxoglutarate <=> 3-(4-Hydroxyphenyl)pyruvate + L-Glutamate (R00734, EC 2.6.1.1, 2.6.1.9). Catalysed by aspartate aminotransferase: BV210_02720, BV210_03325; histidinol-phosphate aminotransferase: BV210_00225.

## GABA (gamma-Aminobutyrate) shunt (module M00027, partly present)
1) L-Glutamate <=> 4-Aminobutanoate. Reaction R00261. No gene is listed for this step.
2) 4-Aminobutanoate <=> Succinate semialdehyde. 4-Aminobutanoate + 2-Oxoglutarate <=> Succinate semialdehyde + L-Glutamate (R01648, EC 2.6.1.19). Catalysed by 4-aminobutyrate aminotransferase: BV210_15785.
3) Succinate semialdehyde <=> Succinate. Succinate semialdehyde + NAD+ + H2O <=> Succinate + NADH + H+ (R00713, EC 1.2.1.16). Catalysed by succinate-semialdehyde dehydrogenase / glutarate-semialdehyde dehydrogenase: BV210_02105. Alternatively: Succinate semialdehyde + NADP+ + H2O <=> Succinate + NADPH + H+ (R00714, EC 1.2.1.16, 1.2.1.79). Catalysed by succinate-semialdehyde dehydrogenase / glutarate-semialdehyde dehydrogenase: BV210_02105.

## Methionine degradation (module M00035, partly present)
1) L-Methionine <=> S-Adenosyl-L-methionine. Orthophosphate + Diphosphate + S-Adenosyl-L-methionine <=> ATP + L-Methionine + H2O (R00177, EC 2.5.1.6). Catalysed by S-adenosylmethionine synthetase: BV210_16530.
2) S-Adenosyl-L-methionine <=> S-Adenosyl-L-homocysteine. S-Adenosyl-L-methionine + DNA cytosine <=> S-Adenosyl-L-homocysteine + 5-Methylcytosine in DNA (R04858, EC 2.1.1.37). Catalysed by DNA (cytosine-5)-methyltransferase 1: BV210_02560, BV210_02570.
3) S-Adenosyl-L-homocysteine <=> L-Homocysteine. S-Adenosyl-L-homocysteine + H2O <=> Adenosine + L-Homocysteine (R00192, EC 3.13.2.1). Catalysed by adenosylhomocysteinase: BV210_09860.
4) L-Serine + L-Homocysteine <=> L-Cystathionine. Reaction R01290. No gene is listed for this step.

## C1-unit interconversion, prokaryotes (module M00140, partly present)
1) Tetrahydrofolate <=> 5,10-Methylenetetrahydrofolate. Reaction R00945 (BV210_15665), as in step 1 of module M00346.
2) 5,10-Methylenetetrahydrofolate <=> 5,10-Methenyltetrahydrofolate. 5,10-Methylenetetrahydrofolate + NADP+ <=> 5,10-Methenyltetrahydrofolate + NADPH (R01220, EC 1.5.1.5). Catalysed by methylenetetrahydrofolate dehydrogenase (NADP+) / methenyltetrahydrofolate cyclohydrolase: BV210_15680.
3) 5,10-Methenyltetrahydrofolate <=> 10-Formyltetrahydrofolate. 5,10-Methenyltetrahydrofolate + H2O <=> 10-Formyltetrahydrofolate + H+ (R01655, EC 3.5.4.9). Catalysed by methylenetetrahydrofolate dehydrogenase (NADP+) / methenyltetrahydrofolate cyclohydrolase: BV210_15680.
4) 10-Formyltetrahydrofolate <=> Tetrahydrofolate. Reaction R00943. No gene is listed for this step.

## Pentose phosphate pathway, oxidative phase, glucose-6P => ribulose-5P (module M00006, partly present)
1) beta-D-Glucose 6-phosphate <=> D-Glucono-1,5-lactone 6-phosphate. beta-D-Glucose 6-phosphate + NAD+ <=> D-Glucono-1,5-lactone 6-phosphate + NADH + H+ (R10907, EC 1.1.1.388). Catalysed by NAD+ dependent glucose-6-phosphate dehydrogenase: BV210_06955.
2) D-Glucono-1,5-lactone 6-phosphate <=> 6-Phospho-D-gluconate. Reaction R02035. No gene is listed for this step.
3) 6-Phospho-D-gluconate <=> D-Ribulose 5-phosphate. 6-Phospho-D-gluconate + NADP+ <=> D-Ribulose 5-phosphate + CO2 + NADPH + H+ (R01528, EC 1.1.1.44). Catalysed by 6-phosphogluconate dehydrogenase: BV210_10595. Alternatively: 6-Phospho-D-gluconate + NAD+ <=> D-Ribulose 5-phosphate + CO2 + NADH + H+ (R10221, EC 1.1.1.343). Catalysed by 6-phosphogluconate dehydrogenase: BV210_10595.

## Thiamine salvage pathway, HMP/HET => TMP (module M00899, partly present)
1) 5-(2-Hydroxyethyl)-4-methylthiazole <=> 4-Methyl-5-(2-phosphooxyethyl)thiazole. Reaction R04448. No gene is listed for this step.
2) New starting compound: 4-Amino-5-hydroxymethyl-2-methylpyrimidine <=> 4-Amino-2-methyl-5-(phosphooxymethyl)pyrimidine. ATP + 4-Amino-5-hydroxymethyl-2-methylpyrimidine <=> ADP + 4-Amino-2-methyl-5-(phosphooxymethyl)pyrimidine (R03471, EC 2.7.1.49). Catalysed by hydroxymethylpyrimidine kinase / phosphomethylpyrimidine kinase / thiamine-phosphate diphosphorylase: BV210_06075.
3) 4-Amino-2-methyl-5-(phosphooxymethyl)pyrimidine <=> 4-Amino-5-hydroxymethyl-2-methylpyrimidine diphosphate. Reaction R04509 (BV210_06075), as in step 4 of module M00896.
4) 4-Amino-5-hydroxymethyl-2-methylpyrimidine diphosphate + 4-Methyl-5-(2-phosphooxyethyl)thiazole <=> Thiamin monophosphate. 4-Amino-5-hydroxymethyl-2-methylpyrimidine diphosphate + 4-Methyl-5-(2-phosphooxyethyl)thiazole <=> Diphosphate + Thiamin monophosphate (R03223, EC 2.5.1.3). Catalysed by thiamine-phosphate pyrophosphorylase: BV210_08505; hydroxymethylpyrimidine kinase / phosphomethylpyrimidine kinase / thiamine-phosphate diphosphorylase: BV210_06075.

## UDP-GalNAc biosynthesis, Fru-6P => UDP-GalNAc (module M01002, partly present)
1) D-Fructose 6-phosphate <=> D-Glucosamine 6-phosphate. Reaction R00768 (BV210_11180, BV210_17845), as in step 1 of module M00909.
2) D-Glucosamine 6-phosphate <=> D-Galactosamine 6-phosphate. Reaction R12220. No gene is listed for this step.
3) D-Galactosamine 6-phosphate <=> alpha-D-Galactosamine 1-phosphate. Reaction R12221. No gene is listed for this step.
4) alpha-D-Galactosamine 1-phosphate <=> N-Acetyl-alpha-D-galactosamine 1-phosphate. Acetyl-CoA + alpha-D-Galactosamine 1-phosphate <=> CoA + N-Acetyl-alpha-D-galactosamine 1-phosphate (R12242, EC 2.3.1.276). Catalysed by UDP-N-acetylglucosamine diphosphorylase / glucose-1-phosphate thymidylyltransferase / UDP-N-acetylgalactosamine diphosphorylase / glucosamine-1-phosphate N-acetyltransferase / galactosamine-1-phosphate N-acetyltransferase: BV210_15455, BV210_17765.
5) N-Acetyl-alpha-D-galactosamine 1-phosphate <=> UDP-N-acetyl-D-galactosamine. UTP + N-Acetyl-alpha-D-galactosamine 1-phosphate <=> Diphosphate + UDP-N-acetyl-D-galactosamine (R10183, EC 2.7.7.83). Catalysed by UDP-N-acetylglucosamine diphosphorylase / glucose-1-phosphate thymidylyltransferase / UDP-N-acetylgalactosamine diphosphorylase / glucosamine-1-phosphate N-acetyltransferase / galactosamine-1-phosphate N-acetyltransferase: BV210_15455, BV210_17765.

## Serine biosynthesis, glycerate-3P => serine (module M00020, partly present)
1) 3-Phospho-D-glycerate <=> 3-Phosphonooxypyruvate. 3-Phospho-D-glycerate + NAD+ <=> 3-Phosphonooxypyruvate + NADH + H+ (R01513, EC 1.1.1.95). Catalysed by D-3-phosphoglycerate dehydrogenase / 2-oxoglutarate reductase: BV210_08040.
2) 3-Phosphonooxypyruvate <=> O-Phospho-L-serine. Reaction R04173. No gene is listed for this step.
3) O-Phospho-L-serine <=> L-Serine. O-Phospho-L-serine + H2O <=> L-Serine + Orthophosphate (R00582, EC 3.1.3.3). Catalysed by phosphoserine phosphatase: BV210_08055.

## Polyamine biosynthesis, arginine => agmatine => putrescine => spermidine (module M00133, partly present)
1) L-Arginine <=> Agmatine. L-Arginine <=> Agmatine + CO2 (R00566, EC 4.1.1.19). Catalysed by arginine decarboxylase: BV210_11045.
2) Agmatine <=> Putrescine. Agmatine + H2O <=> Putrescine + Urea (R01157, EC 3.5.3.11). Catalysed by agmatinase: BV210_13400.
3) New starting compound: S-Adenosyl-L-methionine <=> S-Adenosylmethioninamine. Reaction R00178. No gene is listed for this step.
4) S-Adenosylmethioninamine + Putrescine <=> Spermidine. Reaction R01920. No gene is listed for this step.

## dTDP-L-Rha biosynthesis, Glc-1P => dTDP-L-Rha (module M00793, partly present)
1) D-Glucose 1-phosphate <=> dTDP-glucose. dTTP + D-Glucose 1-phosphate <=> Diphosphate + dTDP-glucose (R02328, EC 2.7.7.24). Catalysed by glucose-1-phosphate thymidylyltransferase: BV210_03910, BV210_11175, BV210_11695, BV210_11755, BV210_18970; UDP-N-acetylglucosamine diphosphorylase / glucose-1-phosphate thymidylyltransferase / UDP-N-acetylgalactosamine diphosphorylase / glucosamine-1-phosphate N-acetyltransferase / galactosamine-1-phosphate N-acetyltransferase: BV210_15455, BV210_17765.
2) dTDP-glucose <=> dTDP-4-oxo-6-deoxy-D-glucose. dTDP-glucose <=> dTDP-4-oxo-6-deoxy-D-glucose + H2O (R06513, EC 4.2.1.46). Catalysed by dTDP-glucose 4,6-dehydratase: BV210_11705.
3) dTDP-4-oxo-6-deoxy-D-glucose <=> dTDP-4-dehydro-beta-L-rhamnose. Reaction R06514. No gene is listed for this step.
4) dTDP-4-dehydro-beta-L-rhamnose <=> dTDP-L-rhamnose. Reaction R02777. No gene is listed for this step.

## Lipoic acid biosynthesis, plants and bacteria, octanoyl-ACP => dihydrolipoyl-E2/H (module M00881, partly present)
1) Octanoyl-[acp] <=> [Lipoyl-carrier protein E2]-N6-octanoyl-L-lysine. Reaction R12427. No gene is listed for this step.
2) [Lipoyl-carrier protein E2]-N6-octanoyl-L-lysine <=> Enzyme N6-(dihydrolipoyl)lysine. [Lipoyl-carrier protein E2]-N6-octanoyl-L-lysine + [Fe-S] cluster scaffold protein carrying a [4Fe-4S]2+ cluster + 2 S-Adenosyl-L-methionine + 2 Reduced [2Fe-2S] ferredoxin + 8 H+ <=> Enzyme N6-(dihydrolipoyl)lysine + [Fe-S] cluster scaffold protein + 2 Hydrogen sulfide + 4 Fe2+ + 2 L-Methionine + 2 5'-Deoxyadenosine + 2 Oxidized [2Fe-2S] ferredoxin (R12423, EC 2.8.1.8). Catalysed by lipoyl synthase: BV210_10090.
3) From the substrate of step 1: Octanoyl-[acp] <=> [Glycine cleavage system H]-N6-octanoyl-L-lysine. Reaction R12428. No gene is listed for this step.
4) [Glycine cleavage system H]-N6-octanoyl-L-lysine <=> Dihydrolipoylprotein. [Glycine cleavage system H]-N6-octanoyl-L-lysine + [Fe-S] cluster scaffold protein carrying a [4Fe-4S]2+ cluster + 2 S-Adenosyl-L-methionine + 2 Reduced [2Fe-2S] ferredoxin + 8 H+ <=> Dihydrolipoylprotein + [Fe-S] cluster scaffold protein + 2 Hydrogen sulfide + 4 Fe2+ + 2 L-Methionine + 2 5'-Deoxyadenosine + 2 Oxidized [2Fe-2S] ferredoxin (R12424, EC 2.8.1.8). Catalysed by lipoyl synthase: BV210_10090.

## UDP-GalNAcA biosynthesis, UDP-GlcNAc => UDP-GalNAcA (module M01036, partly present)
1) UDP-N-acetyl-alpha-D-glucosamine <=> UDP-N-acetyl-2-amino-2-deoxy-D-glucuronate. UDP-N-acetyl-alpha-D-glucosamine + 2 NAD+ + H2O <=> UDP-N-acetyl-2-amino-2-deoxy-D-glucuronate + 2 NADH + 2 H+ (R00421, EC 1.1.1.136). Catalysed by UDP-N-acetyl-D-glucosamine/UDP-N-acetyl-D-galactosamine dehydrogenase: BV210_17860.
2) UDP-N-acetyl-2-amino-2-deoxy-D-glucuronate <=> UDP-N-acetyl-D-galactosaminuronic acid. Reaction R08706. No gene is listed for this step.
3) From the substrate of step 1: UDP-N-acetyl-alpha-D-glucosamine <=> UDP-N-acetyl-D-galactosamine. Reaction R00418. No gene is listed for this step.
4) UDP-N-acetyl-D-galactosamine <=> UDP-N-acetyl-D-galactosaminuronic acid. UDP-N-acetyl-D-galactosamine + 2 NAD+ + H2O <=> UDP-N-acetyl-D-galactosaminuronic acid + 2 NADH + 2 H+ (R06894, EC 1.1.1.-). Catalysed by UDP-N-acetyl-D-glucosamine/UDP-N-acetyl-D-galactosamine dehydrogenase: BV210_17860.

## GDP-Man biosynthesis, Man => GDP-Man (module M01015, partly present)
1) D-Mannose <=> D-Mannose 6-phosphate. Reaction R01326. No gene is listed for this step.
2) D-Mannose 6-phosphate <=> D-Mannose 1-phosphate (R01818, EC 5.4.2.8). Catalysed by phosphomannomutase / phosphoglucomutase: BV210_08750.
3) D-Mannose 1-phosphate <=> GDP-mannose. GTP + D-Mannose 1-phosphate <=> Diphosphate + GDP-mannose (R00885, EC 2.7.7.13). Catalysed by mannose-1-phosphate guanylyltransferase: BV210_09315.

## Further reactions
Acetoacetyl-[acp] <=> (3R)-3-Hydroxybutanoyl-[acyl-carrier protein]. (3R)-3-Hydroxybutanoyl-[acyl-carrier protein] + NADP+ <=> Acetoacetyl-[acp] + NADPH + H+ (R04533, EC 1.1.1.100). Catalysed by 3-oxoacyl-[acyl-carrier protein] reductase: BV210_04820, BV210_06420, BV210_08305, BV210_09310, BV210_17220, BV210_17375.
3-Oxohexanoyl-[acp] <=> (3R)-3-Hydroxyhexanoyl-[acyl-carrier protein]. (3R)-3-Hydroxyhexanoyl-[acyl-carrier protein] + NADP+ <=> 3-Oxohexanoyl-[acp] + NADPH + H+ (R04953, EC 1.1.1.100). Catalysed by 3-oxoacyl-[acyl-carrier protein] reductase: BV210_04820, BV210_06420, BV210_08305, BV210_09310, BV210_17220, BV210_17375.
3-Oxooctanoyl-[acp] <=> (3R)-3-Hydroxyoctanoyl-[acyl-carrier protein]. (3R)-3-Hydroxyoctanoyl-[acyl-carrier protein] + NADP+ <=> 3-Oxooctanoyl-[acp] + NADPH + H+ (R04536, EC 1.1.1.100). Catalysed by 3-oxoacyl-[acyl-carrier protein] reductase: BV210_04820, BV210_06420, BV210_08305, BV210_09310, BV210_17220, BV210_17375.
3-Oxodecanoyl-[acp] <=> (3R)-3-Hydroxydecanoyl-[acyl-carrier protein]. (3R)-3-Hydroxydecanoyl-[acyl-carrier protein] + NADP+ <=> 3-Oxodecanoyl-[acp] + NADPH (R04534, EC 1.1.1.100). Catalysed by 3-oxoacyl-[acyl-carrier protein] reductase: BV210_04820, BV210_06420, BV210_08305, BV210_09310, BV210_17220, BV210_17375.
3-Oxododecanoyl-[acp] <=> (3R)-3-Hydroxydodecanoyl-[acyl-carrier protein]. (3R)-3-Hydroxydodecanoyl-[acyl-carrier protein] + NADP+ <=> 3-Oxododecanoyl-[acp] + NADPH + H+ (R04964, EC 1.1.1.100). Catalysed by 3-oxoacyl-[acyl-carrier protein] reductase: BV210_04820, BV210_06420, BV210_08305, BV210_09310, BV210_17220, BV210_17375.
3-Oxotetradecanoyl-[acp] <=> (3R)-3-Hydroxytetradecanoyl-[acyl-carrier protein]. (3R)-3-Hydroxytetradecanoyl-[acyl-carrier protein] + NADP+ <=> 3-Oxotetradecanoyl-[acp] + NADPH + H+ (R04566, EC 1.1.1.100). Catalysed by 3-oxoacyl-[acyl-carrier protein] reductase: BV210_04820, BV210_06420, BV210_08305, BV210_09310, BV210_17220, BV210_17375.
3-Oxohexadecanoyl-[acp] <=> (3R)-3-Hydroxypalmitoyl-[acyl-carrier protein]. (3R)-3-Hydroxypalmitoyl-[acyl-carrier protein] + NADP+ <=> 3-Oxohexadecanoyl-[acp] + NADPH + H+ (R04543, EC 1.1.1.100). Catalysed by 3-oxoacyl-[acyl-carrier protein] reductase: BV210_04820, BV210_06420, BV210_08305, BV210_09310, BV210_17220, BV210_17375.
(25R)-3alpha,7alpha,12alpha-Trihydroxy-5beta-cholestan-26-oyl-CoA <=> (25S)-3alpha,7alpha,12alpha-Trihydroxy-5beta-cholestan-26-oyl-CoA (R08734, EC 5.1.99.4). Catalysed by alpha-methylacyl-CoA racemase: BV210_16630.
(25R)-3alpha,7alpha-Dihydroxy-5beta-cholestanoyl-CoA <=> (25S)-3alpha,7alpha-Dihydroxy-5beta-cholestanoyl-CoA (R08739, EC 5.1.99.4). Catalysed by alpha-methylacyl-CoA racemase: BV210_16630.
Acetyl-CoA <=> Malonyl-CoA. ATP + Acetyl-CoA + HCO3- <=> ADP + Orthophosphate + Malonyl-CoA (R00742, EC 6.4.1.2). Catalysed by acetyl-CoA/propionyl-CoA/long-chain acyl-CoA carboxylase, biotin carboxylase, biotin carboxyl carrier protein: BV210_16015, BV210_18745; acetyl-CoA/propionyl-CoA carboxylase carboxyl transferase subunit: BV210_15990, BV210_17380; acetyl-CoA/propionyl-CoA carboxylase, PccX subunit: BV210_15995, BV210_17385.
Catechol <=> 2-Hydroxymuconate semialdehyde. Catechol + Oxygen <=> 2-Hydroxymuconate semialdehyde (R00816, EC 1.13.11.2). Catalysed by catechol 2,3-dioxygenase: BV210_03795.
4-Methylcatechol <=> 2-Hydroxy-5-methyl-cis,cis-muconic semialdehyde. 4-Methylcatechol + Oxygen <=> 2-Hydroxy-5-methyl-cis,cis-muconic semialdehyde (R05295, EC 1.13.11.2). Catalysed by catechol 2,3-dioxygenase: BV210_03795.
